One subsystem of Genome-scale model of Yarrowia lipolytica W29 (Wheeldon-Lab/iyali26_gem), a genome-scale metabolic model of Yarrowia lipolytica: 19 reactions and 16 genes.

1. NAD kinase, EC 2.7.1.23
   NAD + ATP => H+_p+1 + NADP(+)_C21H28N7O17P3 + ADP  (cytoplasm)
   Genes: COBRAProtein501 or YALI1_E32908g

2. NAPRtase, EC 2.4.2.11, 6.3.4.21
   5 H+_p+1 + PRPP + nicotinate => diphosphate + nicotinate D-ribonucleotide  (cytoplasm)
   Genes: YALI1_B00214g

3. nicotinate-nucleotide adenylyltransferase, EC 2.7.7.1, 2.7.7.18
   ATP + nicotinate D-ribonucleotide => diphosphate + deamido-NAD(+)  (cytoplasm)
   Genes: COBRAProtein538 or YALI1_A20611g

4. NAD synthase, EC 6.3.5.1
   H2O + L-glutamine + ATP + deamido-NAD(+) => L-glutamate + AMP + NAD + diphosphate  (cytoplasm)
   Genes: YALI1_A21156g

5. nucleotidase (nicotinate D-ribonucleotide), EC 3.1.3.5
   H2O + nicotinate D-ribonucleotide => phosphate + nicotinate D-ribonucleoside  (cytoplasm)
   Genes: COBRAProtein871 or YALI1_C27229g

6. purine-nucleoside phosphorylase (nicotinate), EC 2.4.2.1
   phosphate + nicotinate D-ribonucleoside <=> H+_p+1 + nicotinate + alpha-D-ribose 1-phosphate  (cytoplasm)
   Genes: YALI1_F37714g

7. nicotinamide N-methyltransferase, EC 2.1.1.1, 2.1.1.-
   S-adenosyl-L-methionine + nicotinamide + H+_p+1 => S-adenosyl-L-homocysteine + 1-methylnicotinamide  (cytoplasm)
   Genes: COBRAProtein537

8. nicotinate-nucleotide diphosphorylase (carboxylating), EC 2.4.2.19
   5 H+_p+1 + PRPP + quinolinate => CO2 + diphosphate + nicotinate D-ribonucleotide  (cytoplasm)
   Genes: YALI1_E08382g

9. nucleotidase (NMN), EC 3.1.3.5
   H2O + NMN + H+_p+1 => phosphate + nicotinamide ribose  (cytoplasm)
   Genes: COBRAProtein871 or YALI1_C27229g

10. purine-nucleoside phosphorylase, EC 2.4.2.1, 2.4.2.28
   phosphate + nicotinamide ribose => H+_p+1 + nicotinamide + alpha-D-ribose 1-phosphate  (cytoplasm)
   Genes: YALI1_F05220g and YALI1_F37714g and COBRAProtein56

11. nicotinamidase, EC 3.5.1.19, 3.5.1.4
   H2O + nicotinamide => ammonium + nicotinate  (cytoplasm)
   Genes: COBRAProtein536

12. ribosylnicotinamide kinase, EC 2.7.1.22
   ATP + nicotinamide ribose => H+_p+1 + ADP + NMN  (cytoplasm)
   Genes: YALI1_B19348g

13. nicotinamide-nucleotide adenylyltransferase, EC 2.7.7.18, 2.7.7.1
   ATP + NMN => NAD + diphosphate  (cytoplasm)
   Genes: COBRAProtein538 or YALI1_A20611g

14. nicotinate riboside kinase, EC 2.7.1.22
   ATP + nicotinate D-ribonucleoside => H+_p+1 + ADP + nicotinate D-ribonucleotide  (cytoplasm)
   Genes: YALI1_B19348g

15. NAD kinase, EC 2.7.1.23
   NAD + ATP => H+_p+1 + NADP(+)_C21H28N7O17P3 + ADP  (mitochondria)
   Genes: COBRAProtein501 or YALI1_E32908g or YALI1_E21312g

16. NAPRtase, EC 2.4.2.11, 6.3.4.21
   3 H+_p+1 + nicotinate + PRPP => diphosphate + nicotinic acid D-ribonucleotide  (mitochondria)
   Genes: YALI1_B00214g

17. nicotinate-nucleotide diphosphorylase (carboxylating), EC 2.4.2.19
   3 H+_p+1 + PRPP + quinolinate => CO2 + diphosphate + nicotinic acid D-ribonucleotide  (mitochondria)
   Genes: YALI1_E08382g

18. NADH kinase, EC 2.7.1.86
   NADH + ATP => NADPH + ADP  (cytoplasm)
   Genes: COBRAProtein501 or YALI1_E32908g

19. NADH kinase mitochondrial, EC 2.7.1.86
   NADH + ATP => NADPH + ADP  (mitochondria)
   Genes: COBRAProtein501 or YALI1_E32908g or YALI1_E21312g

Genes: COBRAProtein501, YALI1_E32908g, YALI1_E21312g, YALI1_A21156g, YALI1_B00214g, COBRAProtein536, COBRAProtein537, COBRAProtein538, YALI1_A20611g, YALI1_E08382g, YALI1_F05220g, YALI1_F37714g, COBRAProtein56, YALI1_B19348g, COBRAProtein871, YALI1_C27229g

Subsystem: Nicotinate and nicotinamide metabolism